AGORA2 Bacillus cereus H3081 97: Heme synthesis
Organism: Bacillus cereus H3081 97
10 reactions and 16 genes.

1. glutamate-1-semialdehyde aminotransferase, EC 5.4.3.8
   L-Glutamate 1-semialdehyde <-> 5-Amino-4-oxopentanoate  (cytosol)
   Genes: BCH308197_RS04425 or BCH308197_RS13420

2. Porphobilinogen Synthase, EC 4.2.1.24
   2 5-Amino-4-oxopentanoate -> 2 H2O + H+ + Porphobilinogen  (cytosol)
   Genes: BCH308197_RS13425

3. Hydroxymethylbilane Synthase, EC 2.5.1.61, 4.3.1.8
   H2O + 4 Porphobilinogen -> Hydroxymethylbilane + 4 Ammonium  (cytosol)
   Genes: BCH308197_RS13435

4. Uroporphyrinogen-Iii Synthase, EC 4.2.1.75
   Hydroxymethylbilane -> H2O + Uroporphyrinogen III  (cytosol)
   Genes: (WP_000992370.1 or BCH308197_RS08490 or BCH308197_RS13430) or (BCH308197_RS02815 or WP_001992247.1)

5. Uroporphyrinogen Decarboxylase (Uroporphyrinogen Iii), EC 4.1.1.37
   4 H+ + Uroporphyrinogen III -> 4 CO2 + Coproporphyrinogen III  (cytosol)
   Genes: BCH308197_RS15780

6. Coproporphyrinogen Oxidase (O2 Required), EC 1.3.3.3
   Coproporphyrinogen III + 2 H+ + O2 -> 2 CO2 + 2 H2O + Protoporphyrinogen IX  (cytosol)
   Genes: BCH308197_RS12725

7. protoporphyrin hydrolase, EC 1.3.3.4
   3 O2 + 2 Protoporphyrinogen IX -> 6 H2O + 2 Protoporphyrin  (cytosol)
   Genes: BCH308197_RS02490 or BCH308197_RS15790

8. Ferrochelatase, Cytosol
   Fe2+ + Protoporphyrin -> 2 H+ + Protoheme  (cytosol)
   Genes: BCH308197_RS15785 or BCH308197_RS16190

9. Heme O synthase, EC 2.5.1.-
   Farnesyl diphosphate + H2O + Protoheme -> Heme O + Diphosphate  (cytosol)
   Genes: BCH308197_RS26005

10. uroporphyrinogen decarboxylase (uroporphyrinogen I), EC 4.1.1.37
   UroporphyrinogenI + 4 H+ -> 4 CO2 + Coproporphyrinogen I  (cytosol)
   Genes: BCH308197_RS15780

Genes: BCH308197_RS12725, BCH308197_RS15785, BCH308197_RS16190, BCH308197_RS04425, BCH308197_RS13420, BCH308197_RS26005, BCH308197_RS13435, BCH308197_RS13425, BCH308197_RS02490, BCH308197_RS15790, WP_000992370.1, BCH308197_RS08490, BCH308197_RS13430, BCH308197_RS02815, WP_001992247.1, BCH308197_RS15780